AGORA2 Acinetobacter baumannii AB307 0294: Phenylalanine metabolism
Organism: Acinetobacter baumannii AB307 0294
18 reactions and 23 genes.

1. 3-deoxy-D-arabino-heptulosonate 7-phosphate synthetase, EC 4.1.2.15
   D-Erythrose 4-phosphate + H2O + Phosphoenolpyruvate => 2-Dehydro-3-deoxy-D-arabino-heptonate 7-phosphate + phosphate  (cytosol)
   Genes: unknown genes and (ABBFA_RS07680 or ABBFA_RS09080)

2. 3-dehydroquinate synthase, EC 4.2.3.4
   2-Dehydro-3-deoxy-D-arabino-heptonate 7-phosphate => 3-Dehydroquinate + phosphate  (cytosol)
   Genes: ABBFA_RS01635

3. 3-dehydroquinate dehydratase, irreversible, EC 4.2.1.10
   3-Dehydroquinate => 3-Dehydroshikimate + H2O  (cytosol)
   Genes: ABBFA_RS07800 or ABBFA_RS07120

4. 3-Dehydroshikimate hydro-lyase, EC 4.2.1.118
   3-Dehydroshikimate => Protocatechuate + H2O  (cytosol)
   Genes: ABBFA_RS07805

5. shikimate dehydrogenase, EC 1.1.1.25
   3-Dehydroshikimate + H+ + NADPH <=> NADP+ + Shikimate  (cytosol)
   Genes: ABBFA_RS02025

6. shikimate kinase, EC 2.7.1.71
   ATP + Shikimate => ADP + H+ + Shikimate 5-phosphate  (cytosol)
   Genes: 557600.4.306_1.peg

7. 3-phosphoshikimate 1-carboxyvinyltransferase, EC 2.5.1.19
   Phosphoenolpyruvate + Shikimate 5-phosphate <=> 5-O-(1-Carboxyvinyl)-3-phosphoshikimate + phosphate  (cytosol)
   Genes: 557600.4.1120_23_6.peg

8. chorismate synthase, EC 4.2.3.5
   5-O-(1-Carboxyvinyl)-3-phosphoshikimate => chorismate + phosphate  (cytosol)
   Genes: 557600.4.1729.peg

9. chorismate mutase, EC 5.4.99.5
   chorismate => Prephenate  (cytosol)
   Genes: 557600.4.1119_10_13.peg

10. L-arogenate:2-oxoglutarate aminotransferase, EC 2.6.1.57
   L-Arogenate + Oxaloacetate <=> L-aspartate + Prephenate  (cytosol)
   Genes: 557600.4.106_21.peg or 557600.4.1100_21.peg or 557600.4.1395_21.peg or 557600.4.1994_21.peg or 557600.4.2830_20.peg or 557600.4.3203_21.peg or 557600.4.3320_16.peg or 557600.4.40_21.peg

11. prephenate dehydratase, EC 4.2.1.51
   H+ + Prephenate => CO2 + H2O + keto-phenylpyruvate  (cytosol)
   Genes: 557600.4.1119_10_13.peg

12. Phenylalanine Transaminase, EC 2.6.1.1, 2.6.1.42, 2.6.1.5, 2.6.1.57, 2.6.1.58, 2.6.1.9
   2-Oxoglutarate + L-phenylalanine <=> L-glutamate + keto-phenylpyruvate  (cytosol)
   Genes: 557600.4.106_21.peg or 557600.4.1100_21.peg or 557600.4.1395_21.peg or 557600.4.1994_21.peg or 557600.4.2830_20.peg or 557600.4.3203_21.peg or 557600.4.3320_16.peg or 557600.4.40_21.peg

13. Phenylpyruvate:Oxygen Oxidoreductase (Hydroxylating, Decarboxylating), EC 1.13.11.27
   O2 + keto-phenylpyruvate => 2-Hydroxyphenylacetate + CO2  (cytosol)
   Genes: ABBFA_RS00325

14. Quinate:pyrroloquinoline-quinone 5-oxidoreductase, EC 1.1.99.25
   Pyrroloquinoline-quinone + Quinate => 3-Dehydroquinate + Reduced pyrroloquinoline-quinone  (cytosol)
   Genes: ABBFA_RS07815

15. Phenylacetaldehyde:NAD+ Oxidoreductase Phenylalanine Metabolism Styrene Degradation, EC 1.2.1.5
   H2O + NAD+ + phenylacetaldehyde => 2 H+ + NADH + phenylacetate  (cytosol)
   Genes: ABBFA_RS07945

16. Phenylacetate Coenzyme A Ligase, EC 6.2.1.30
   ATP + CoA + phenylacetate => AMP + phenylacetyl-CoA(4-) + Diphosphate  (cytosol)
   Genes: ABBFA_RS10815

17. predicted multicomponent oxygenase/reductase subunit for phenylacetic acid degradation, EC 1.14.13.149
   H2O + O2 + phenylacetyl-CoA(4-) => cis-dihydrodiol derivative of phenylacetyl-CoA  (cytosol)

18. Beta-ketoadipyl-CoA thiolase, EC 2.3.1.16
   CoA + cis-dihydrodiol derivative of phenylacetyl-CoA + H2O => Acetyl-CoA + 3-hydroxyadipyl-CoA  (cytosol)